Organism: Bos taurus
Category: Metabolic

Summary
A triglyceride (TG, triacylglycerol, TAG, or triacylglyceride) is an ester derived from glycerol and three fatty acids. Triglycerides are the main constituents of body fat in humans and other animals, as well as vegetable fat. They are also present in the blood to enable the bidirectional transference of adipose fat and blood glucose from the liver, and are a major component of human skin oils (Wikipedia). De novo biosynthesis of triglycerides is also known as the phosphatidic acid pathway, and it is mainly associated with the liver and adipose tissue. All membrane-localized enzymes are coloured dark green in the image. First, dihydroxyacetone phosphate (or glycerone phosphate) from glycolysis is used by the cytosolic enzyme glycerol-3-phosphate dehydrogenase [NAD(+)] to synthesize sn-glycerol 3-phosphate. Second, the mitochondrial outer membrane enzyme glycerol-3-phosphate acyltransferase esterifies an acyl-group to the sn-1 position of sn-glycerol 3-phosphate to form 1-acyl-sn-glycerol 3-phosphate (lysophosphatidic acid or LPA). The next three steps are localized to the endoplasmic reticulum membrane. The enzyme 1-acyl-sn-glycerol-3-phosphate acyltransferase converts LPA into phosphatidic acid (1,2-diacyl-sn-glycerol 3-phosphate) by esterifying an acyl-group to the sn-2 position of the glycerol backbone. Next, magnesium-dependent phosphatidate phosphatase catalyzes the conversion of phosphatidic acid into diacylglycerol. Last, the enzyme diacylglycerol O-acyltransferase synthesizes triacylglycerol from diacylglycerol and a fatty acyl-CoA.

Proteins
Glycerol-3-phosphate dehydrogenase [NAD(+)], cytoplasmic (GPD1, Q5EA88); Dihydroxyacetone phosphate acyltransferase (GNPAT, A4IF87); Lipin 1 (LPIN1, E1BPE8); Diacylglycerol O-acyltransferase 1 (DGAT1, Q8MK44); 1-acyl-sn-glycerol-3-phosphate acyltransferase alpha (AGPAT1, Q95JH2)

Metabolites
Coenzyme A; DG(20:0/13:0/0:0); Dihydroxyacetone phosphate; Eicosanoyl-CoA; Glycerol 3-phosphate; Hydrogen Ion; LPA(20:0/0:0); NAD; NADH; PA(20:0/13:0); Phosphate; TG(20:0/13:0/13:0); Tridecanoyl-CoA; Water

Reactions
1. NADH + Dihydroxyacetone phosphate + Hydrogen Ion => NAD + Glycerol 3-phosphate; catalyst: Glycerol-3-phosphate dehydrogenase [NAD(+)], cytoplasmic (GPD1)
2. Eicosanoyl-CoA + Glycerol 3-phosphate => Coenzyme A + LPA(20:0/0:0); catalyst: Dihydroxyacetone phosphate acyltransferase (GNPAT)
3. Transport: LPA(20:0/0:0) [Mitochondrial Outer Membrane] => LPA(20:0/0:0) [Endoplasmic Reticulum Membrane]
4. LPA(20:0/0:0) + Tridecanoyl-CoA => Coenzyme A + PA(20:0/13:0); catalyst: 1-acyl-sn-glycerol-3-phosphate acyltransferase alpha (AGPAT1)
5. Water + PA(20:0/13:0) => Phosphate + DG(20:0/13:0/0:0); catalyst: Lipin 1 (LPIN1)
6. Tridecanoyl-CoA + DG(20:0/13:0/0:0) => Coenzyme A + TG(20:0/13:0/13:0); catalyst: Diacylglycerol O-acyltransferase 1 (DGAT1)

Linked pathways
Glycolysis via Dihydroxyacetone phosphate

Pathway: De Novo Triacylglycerol Biosynthesis TG(20:0/13:0/13:0) (SMP0108326, PW109368)